Pathway: Metabolic pathways - Chryseobacterium piperi (part 7 of 7)
KEGG pathway cpip01100
Organism: Chryseobacterium piperi (Prokaryotes > Bacteria > Bacteroidota > Chryseobacterium)
Projected from a reference pathway through KEGG orthologs, so not all of it need apply to this organism.

## Further reactions
* D-Tagatose 6-phosphate <=> D-Tagatose 1,6-bisphosphate. D-Tagatose 6-phosphate + ATP <=> D-Tagatose 1,6-bisphosphate + ADP (R03236, EC 2.7.1.11). Catalysed by 6-phosphofructokinase 1: pfkA.
* D-Tagatose 6-phosphate <=> D-Tagatose 1,6-bisphosphate. CTP + D-Tagatose 6-phosphate <=> CDP + D-Tagatose 1,6-bisphosphate (R03237, EC 2.7.1.11). Catalysed by 6-phosphofructokinase 1: pfkA.
* D-Tagatose 6-phosphate <=> D-Tagatose 1,6-bisphosphate. UTP + D-Tagatose 6-phosphate <=> UDP + D-Tagatose 1,6-bisphosphate (R03238, EC 2.7.1.11). Catalysed by 6-phosphofructokinase 1: pfkA.
* D-Tagatose 6-phosphate <=> D-Tagatose 1,6-bisphosphate. ITP + D-Tagatose 6-phosphate <=> IDP + D-Tagatose 1,6-bisphosphate (R03239, EC 2.7.1.11). Catalysed by 6-phosphofructokinase 1: pfkA.
* Agmatine <=> N-Carbamoylputrescine. Agmatine + H2O <=> N-Carbamoylputrescine + Ammonia (R01416, EC 3.5.3.12). Catalysed by agmatine deiminase: CJF12_17670.
* 4-Aminobutyraldehyde <=> 4-Aminobutanoate. 4-Aminobutyraldehyde + NADP+ + H2O <=> 4-Aminobutanoate + NADPH + H+ (R01986, EC 1.2.1.3). Catalysed by aldehyde dehydrogenase (NAD+): CJF12_00655, CJF12_02990.
* 4-Aminobutyraldehyde <=> 4-Aminobutanoate. 4-Aminobutyraldehyde + NAD+ + H2O <=> 4-Aminobutanoate + NADH + H+ (R02549, EC 1.2.1.3). Catalysed by aldehyde dehydrogenase (NAD+): CJF12_00655, CJF12_02990.
* L-Noradrenaline <=> 3,4-Dihydroxymandelaldehyde. L-Noradrenaline + H2O + Oxygen <=> 3,4-Dihydroxymandelaldehyde + Ammonia + Hydrogen peroxide (R02532, EC 1.4.3.4). Catalysed by monoamine oxidase: CJF12_16810.
* 3,4-Dihydroxymandelaldehyde <=> L-Adrenaline. L-Adrenaline + H2O + Oxygen <=> 3,4-Dihydroxymandelaldehyde + Methylamine + Hydrogen peroxide (R02919, EC 1.4.3.4). Catalysed by monoamine oxidase: CJF12_16810.
* L-Metanephrine <=> 3-Methoxy-4-hydroxyphenylglycolaldehyde. L-Metanephrine + H2O + Oxygen <=> 3-Methoxy-4-hydroxyphenylglycolaldehyde + Hydrogen peroxide + Methylamine (R04894, EC 1.4.3.4). Catalysed by monoamine oxidase: CJF12_16810.
* L-Normetanephrine <=> 3-Methoxy-4-hydroxyphenylglycolaldehyde. L-Normetanephrine + H2O + Oxygen <=> 3-Methoxy-4-hydroxyphenylglycolaldehyde + Ammonia + Hydrogen peroxide (R04893, EC 1.4.3.4). Catalysed by monoamine oxidase: CJF12_16810.
* L-Glutamate 5-semialdehyde <=> L-Glutamate. L-Glutamate 5-semialdehyde + NAD+ + H2O <=> L-Glutamate + NADH + H+ (R00245, EC 1.2.1.88). Catalysed by 1-pyrroline-5-carboxylate dehydrogenase: pruA.
* 3'-Phosphoadenylyl sulfate <=> Adenylyl sulfate. 3'-Phosphoadenylyl sulfate + H2O <=> Adenylyl sulfate + Orthophosphate (R00508, EC 3.1.3.7). Catalysed by bifunctional oligoribonuclease and PAP phosphatase NrnA: CJF12_16580.
* Lactose <=> alpha-D-Glucose + D-Galactose. Lactose + H2O <=> alpha-D-Glucose + D-Galactose (R01678, EC 3.2.1.23). Catalysed by beta-galactosidase: CJF12_04340, CJF12_04380, CJF12_14735.
* sn-Glycerol 3-phosphate <=> Glycerone phosphate. sn-Glycerol 3-phosphate + NAD+ <=> Glycerone phosphate + NADH + H+ (R00842, EC 1.1.1.94). Catalysed by glycerol-3-phosphate dehydrogenase (NAD(P)+): CJF12_10335.
* sn-Glycerol 3-phosphate <=> Glycerone phosphate. sn-Glycerol 3-phosphate + NADP+ <=> Glycerone phosphate + NADPH + H+ (R00844, EC 1.1.1.94). Catalysed by glycerol-3-phosphate dehydrogenase (NAD(P)+): CJF12_10335.
* sn-Glycerol 3-phosphate <=> Glycerol. ATP + Glycerol <=> ADP + sn-Glycerol 3-phosphate (R00847, EC 2.7.1.30). Catalysed by glycerol kinase: glpK (CJF12_12185).
* sn-Glycerol 3-phosphate <=> Glycerone phosphate. sn-Glycerol 3-phosphate + FAD <=> Glycerone phosphate + FADH2 (R00848, EC 1.1.5.3). Catalysed by glycerol-3-phosphate dehydrogenase: CJF12_12180.
* cis-4-Hydroxy-D-proline <=> 1-Pyrroline-4-hydroxy-2-carboxylate. cis-4-Hydroxy-D-proline + Oxygen <=> 1-Pyrroline-4-hydroxy-2-carboxylate + Hydrogen peroxide (R04221, EC 1.4.3.3). Catalysed by D-amino-acid oxidase: CJF12_08640.
* 1-Aminocyclopropane-1-carboxylate <=> 2-Oxobutanoate. 1-Aminocyclopropane-1-carboxylate + H2O <=> 2-Oxobutanoate + Ammonia (R00997, EC 3.5.99.7). Catalysed by 1-aminocyclopropane-1-carboxylate deaminase: CJF12_19690.
* Globotriaosylceramide <=> Globoside. H2O + Globoside <=> N-Acetyl-D-galactosamine + Globotriaosylceramide (R05963, EC 3.2.1.52). Catalysed by hexosaminidase: CJF12_04300, CJF12_07720.
* GM3 <=> GM2. GM2 + H2O <=> GM3 + N-Acetyl-D-galactosamine (R06004, EC 3.2.1.52). Catalysed by hexosaminidase: CJF12_04300, CJF12_07720.
* CDP-diacylglycerol <=> Phosphatidylglycerophosphate. CDP-diacylglycerol + sn-Glycerol 3-phosphate <=> CMP + Phosphatidylglycerophosphate (R01801, EC 2.7.8.5). Catalysed by CDP-diacylglycerol---glycerol-3-phosphate 3-phosphatidyltransferase: CJF12_18795.
* Cardiolipin <=> Phosphatidylglycerol. 2 Phosphatidylglycerol <=> Cardiolipin + Glycerol (R07390, EC 2.7.8.-). Catalysed by cardiolipin synthase A/B: cls (CJF12_02500).
* D-Glucose 6-phosphate <=> D-Glucose. ATP + D-Glucose <=> ADP + D-Glucose 6-phosphate (R00299, EC 2.7.1.2). Catalysed by glucokinase: CJF12_08315; glucokinase: CJF12_14855.
* D-Glucose 6-phosphate <=> D-Fructose 6-phosphate (R00771, EC 5.3.1.9). Catalysed by glucose-6-phosphate isomerase: CJF12_15415.
* D-Ornithine <=> 5-Amino-2-oxopentanoic acid. D-Ornithine + H2O + Oxygen <=> 5-Amino-2-oxopentanoic acid + Ammonia + Hydrogen peroxide (R02457, EC 1.4.3.3). Catalysed by D-amino-acid oxidase: CJF12_08640.
* Lactosylceramide <=> Glucosylceramide. Lactosylceramide + H2O <=> Glucosylceramide + D-Galactose (R03355, EC 3.2.1.23). Catalysed by beta-galactosidase: CJF12_04340, CJF12_04380, CJF12_14735.
* Lactosylceramide sulfate <=> Gangliotriaosylceramide-II3 sulfate. Gangliotriaosylceramide-II3 sulfate + H2O <=> Lactosylceramide sulfate + N-Acetyl-D-galactosamine (R12963, EC 3.2.1.52). Catalysed by hexosaminidase: CJF12_04300, CJF12_07720.
* Glutathione <=> Cys-Gly. Glutathione + H2O <=> Cys-Gly + L-Glutamate (R00494, EC 3.4.19.13). Catalysed by gamma-glutamyltranspeptidase / glutathione hydrolase: ggt (CJF12_07360).
* Cys-Gly <=> Glycine + L-Cysteine. Cys-Gly + H2O <=> L-Cysteine + Glycine (R00899, EC 3.4.11.1, 3.4.11.2, 3.4.13.-). Catalysed by leucyl aminopeptidase: CJF12_02920; aminopeptidase N: CJF12_06435, CJF12_19775; dipeptidase D: CJF12_09775.
* Glutathione <=> (5-L-Glutamyl)-L-amino acid. Glutathione + L-Amino acid <=> Cys-Gly + (5-L-Glutamyl)-L-amino acid (R01262, EC 2.3.2.2). Catalysed by gamma-glutamyltranspeptidase / glutathione hydrolase: ggt.
* R-S-Glutathione <=> R-S-Cysteinylglycine. R-S-Glutathione + H2O <=> R-S-Cysteinylglycine + L-Glutamate (R03916, EC 2.3.2.2). Catalysed by gamma-glutamyltranspeptidase / glutathione hydrolase: ggt.
* R-S-Cysteinylglycine <=> S-Substituted L-cysteine. R-S-Cysteinylglycine + H2O <=> S-Substituted L-cysteine + Glycine (R04951, EC 3.4.11.1, 3.4.11.2, 3.4.13.-). Catalysed by leucyl aminopeptidase: CJF12_02920; aminopeptidase N: CJF12_06435, CJF12_19775; dipeptidase D: CJF12_09775.
* Glutathione disulfide <=> Glutathione. Hydrogen peroxide + 2 Glutathione <=> Glutathione disulfide + 2 H2O (R00274, EC 1.11.1.9). Catalysed by glutathione peroxidase: CJF12_03405.
* L-Fucose <=> L-Fucono-1,5-lactone. L-Fucose + NAD+ <=> L-Fucono-1,5-lactone + NADH + H+ (R08926, EC 1.1.1.122). Catalysed by D-threo-aldose 1-dehydrogenase: CJF12_04010, CJF12_05645.
* Nitroalkane <=> Nitrite. Ethylnitronate + Oxygen + Reduced FMN <=> Acetaldehyde + Nitrite + FMN + H2O (R00025, EC 1.13.12.16). Catalysed by nitronate monooxygenase: CJF12_09530, CJF12_11695.
* Peptide <=> L-Proline. Peptide + H2O <=> L-Proline + Peptide (R00135, EC 3.4.11.5). Catalysed by proline iminopeptidase: CJF12_07035, CJF12_19525.
* 4-Hydroxy-2-oxoglutarate <=> Glyoxylate. 4-Hydroxy-2-oxoglutarate <=> Pyruvate + Glyoxylate (R00470, EC 4.1.3.42). Catalysed by 2-dehydro-3-deoxyphosphogluconate aldolase / (4S)-4-hydroxy-2-oxoglutarate aldolase: CJF12_04335.
* L-Asparagine <=> L-Aspartate. L-Asparagine + H2O <=> L-Aspartate + Ammonia (R00485, EC 3.5.1.1). Catalysed by L-asparaginase: CJF12_09955; L-asparaginase / beta-aspartyl-peptidase: CJF12_02870.
* L-Asparagine <=> L-Aspartate. ATP + L-Aspartate + L-Glutamine + H2O <=> AMP + Diphosphate + L-Asparagine + L-Glutamate (R00578, EC 6.3.5.4). Catalysed by asparagine synthase (glutamine-hydrolysing): asnB (CJF12_09825).
* ITP <=> IMP. ITP + H2O <=> IMP + Diphosphate (R00720, EC 3.6.1.66). Catalysed by XTP/dITP diphosphohydrolase: rdgB.
* ITP <=> IDP. ATP + IDP <=> ADP + ITP (R00722, EC 2.7.4.6). Catalysed by nucleoside-diphosphate kinase: CJF12_05920.
* Ethanol <=> Acetaldehyde. Ethanol + NADP+ <=> Acetaldehyde + NADPH + H+ (R00746, EC 1.1.1.2). Catalysed by alcohol dehydrogenase (NADP+): CJF12_17260.
* Mannitol <=> D-Fructose. Mannitol + NAD+ <=> D-Fructose + NADH + H+ (R00868, EC 1.1.1.67). Catalysed by mannitol 2-dehydrogenase: CJF12_01225.
* Dolichyl phosphate D-mannose <=> GDP-mannose + Dolichyl phosphate. GDP-mannose + Dolichyl phosphate <=> GDP + Dolichyl phosphate D-mannose (R01009, EC 2.4.1.83). Catalysed by dolichol-phosphate mannosyltransferase: CJF12_13115.
* D-Ribose <=> D-Ribose 5-phosphate. ATP + D-Ribose <=> ADP + D-Ribose 5-phosphate (R01051, EC 2.7.1.15). Catalysed by ribokinase: CJF12_18850.
* 2-Oxosuccinamate <=> Oxaloacetate. 2-Oxosuccinamate + H2O <=> Oxaloacetate + Ammonia (R00348, EC 3.5.1.3). Catalysed by omega-amidase: CJF12_15070.
* Acyl-[acyl-carrier protein] <=> trans-2,3-Dehydroacyl-[acyl-carrier protein]. Acyl-[acyl-carrier protein] + NADP+ <=> trans-2,3-Dehydroacyl-[acyl-carrier protein] + NADPH + H+ (R01404, EC 1.3.1.10). Catalysed by enoyl-[acyl-carrier protein] reductase I: CJF12_05670.
* Cob(I)alamin <=> Cobamide coenzyme. ATP + Cob(I)alamin <=> Triphosphate + Cobamide coenzyme (R01492, EC 2.5.1.17). Catalysed by cob(I)alamin adenosyltransferase: CJF12_19290.
* Deoxycytidine <=> dCMP. dCMP + H2O <=> Deoxycytidine + Orthophosphate (R01664, EC 3.1.3.5). Catalysed by 5'-nucleotidase: CJF12_05395, CJF12_10225; 5'/3'-nucleotidase: CJF12_14215.
* Deoxycytidine <=> dCMP. ATP + Deoxycytidine <=> ADP + dCMP (R01666, EC 2.7.1.74). Catalysed by deoxyadenosine/deoxycytidine kinase: CJF12_01795.
* Pyridoxal <=> Pyridoxamine. Pyridoxamine + H2O + Oxygen <=> Pyridoxal + Ammonia + Hydrogen peroxide (R01710, EC 1.4.3.5). Catalysed by pyridoxamine 5'-phosphate oxidase: pdxH.
* Pyridoxal <=> Pyridoxine. Pyridoxine + Oxygen <=> Pyridoxal + Hydrogen peroxide (R01711, EC 1.4.3.5). Catalysed by pyridoxamine 5'-phosphate oxidase: pdxH.
* (R)-S-Lactoylglutathione <=> (R)-Lactate. (R)-S-Lactoylglutathione + H2O <=> Glutathione + (R)-Lactate (R01736, EC 3.1.2.6). Catalysed by hydroxyacylglutathione hydrolase: CJF12_15085, CJF12_18155.
* Imidazole-4-acetaldehyde <=> Imidazole-4-acetate. Imidazole-4-acetaldehyde + NAD+ + H2O <=> Imidazole-4-acetate + NADH + H+ (R04065, EC 1.2.1.3). Catalysed by aldehyde dehydrogenase (NAD+): CJF12_00655, CJF12_02990.
* N-Methylhistamine <=> Methylimidazole acetaldehyde. N-Methylhistamine + H2O + Oxygen <=> Methylimidazole acetaldehyde + Ammonia + Hydrogen peroxide (R04674, EC 1.4.3.4). Catalysed by monoamine oxidase: CJF12_16810.
* Nicotinamide-beta-riboside <=> Nicotinamide. Nicotinamide-beta-riboside + Orthophosphate <=> Nicotinamide + alpha-D-Ribose 1-phosphate (R02294, EC 2.4.2.1). Catalysed by purine-nucleoside phosphorylase: CJF12_17300; purine-nucleoside phosphorylase: deoD.
* Nicotinamide-beta-riboside <=> Nicotinamide D-ribonucleotide. Nicotinamide D-ribonucleotide + H2O <=> Nicotinamide-beta-riboside + Orthophosphate (R02323, EC 3.1.3.5). Catalysed by 5'-nucleotidase: CJF12_05395, CJF12_10225; 5'/3'-nucleotidase: CJF12_14215.
* Nicotinamide D-ribonucleotide <=> NAD+. ATP + Nicotinamide D-ribonucleotide <=> Diphosphate + NAD+ (R00137, EC 2.7.7.18). Catalysed by nicotinate-nucleotide adenylyltransferase: CJF12_11980.
* Nicotinamide D-ribonucleotide <=> Nicotinate D-ribonucleotide. Nicotinamide D-ribonucleotide + H2O <=> Nicotinate D-ribonucleotide + Ammonia (R02322, EC 3.5.1.42). Catalysed by nicotinamide-nucleotide amidase: CJF12_04015, CJF12_04680.
* Deoxycytidine <=> Deoxyuridine. Deoxycytidine + H2O <=> Deoxyuridine + Ammonia (R02485, EC 3.5.4.5). Catalysed by cytidine deaminase: CJF12_17230, CJF12_19640.
* Deoxyuridine <=> dUMP. ATP + Deoxyuridine <=> ADP + dUMP (R02099, EC 2.7.1.21). Catalysed by thymidine kinase: CJF12_14265.
* Deoxyuridine <=> dUMP. dUMP + H2O <=> Deoxyuridine + Orthophosphate (R02102, EC 3.1.3.5). Catalysed by 5'-nucleotidase: CJF12_05395, CJF12_10225; 5'/3'-nucleotidase: CJF12_14215.
* Deoxyuridine <=> Uracil. Deoxyuridine + Orthophosphate <=> Uracil + 2-Deoxy-D-ribose 1-phosphate (R02484, EC 2.4.2.3, 2.4.2.1). Catalysed by uridine phosphorylase: CJF12_05650; purine-nucleoside phosphorylase: CJF12_17300; purine-nucleoside phosphorylase: deoD.
* (R)-S-Lactoylglutathione <=> Methylglyoxal. (R)-S-Lactoylglutathione <=> Glutathione + Methylglyoxal (R02530, EC 4.4.1.5). Catalysed by lactoylglutathione lyase: CJF12_03940, CJF12_10415.
* beta-D-Fructose 6-phosphate <=> alpha-D-Glucose 6-phosphate. alpha-D-Glucose 6-phosphate <=> beta-D-Fructose 6-phosphate (R02740, EC 5.3.1.9). Catalysed by glucose-6-phosphate isomerase: CJF12_15415.
* 2-Deoxy-D-ribose 5-phosphate <=> D-Glyceraldehyde 3-phosphate. 2-Deoxy-D-ribose 5-phosphate <=> D-Glyceraldehyde 3-phosphate + Acetaldehyde (R01066, EC 4.1.2.4). Catalysed by deoxyribose-phosphate aldolase: deoC (CJF12_17870).
* 2-Deoxy-D-ribose 5-phosphate <=> Deoxyribose. 2-Deoxy-D-ribose 5-phosphate + ADP <=> Deoxyribose + ATP (R02750, EC 2.7.1.15). Catalysed by ribokinase: CJF12_18850.
* 3-Oxoacyl-[acyl-carrier protein] <=> (3R)-3-Hydroxyacyl-[acyl-carrier protein]. (3R)-3-Hydroxyacyl-[acyl-carrier protein] + NADP+ <=> 3-Oxoacyl-[acyl-carrier protein] + NADPH + H+ (R02767, EC 1.1.1.100). Catalysed by 3-oxoacyl-[acyl-carrier protein] reductase: CJF12_03990, fabG, CJF12_15810.
* (3R)-3-Hydroxyacyl-[acyl-carrier protein] <=> trans-2,3-Dehydroacyl-[acyl-carrier protein]. (3R)-3-Hydroxyacyl-[acyl-carrier protein] <=> trans-2,3-Dehydroacyl-[acyl-carrier protein] + H2O (R10208, EC 4.2.1.59). Catalysed by 3-hydroxyacyl-[acyl-carrier-protein] dehydratase: CJF12_15910, CJF12_15980; UDP-3-O-[3-hydroxymyristoyl] N-acetylglucosamine deacetylase / 3-hydroxyacyl-[acyl-carrier-protein] dehydratase: CJF12_19165.
* UDP-N-acetylmuramoyl-L-alanine <=> UDP-N-acetylmuramoyl-L-alanyl-D-glutamate. ATP + UDP-N-acetylmuramoyl-L-alanine + D-Glutamate <=> ADP + Orthophosphate + UDP-N-acetylmuramoyl-L-alanyl-D-glutamate (R02783, EC 6.3.2.9). Catalysed by UDP-N-acetylmuramoylalanine--D-glutamate ligase: murD (CJF12_14785).
* UDP-N-acetylmuramoyl-L-alanyl-gamma-D-glutamyl-L-lysine <=> UDPMurNAc(oyl-L-Ala-D-gamma-Glu-L-Lys-D-Ala-D-Ala). ATP + UDP-N-acetylmuramoyl-L-alanyl-gamma-D-glutamyl-L-lysine + D-Alanyl-D-alanine <=> ADP + Orthophosphate + UDPMurNAc(oyl-L-Ala-D-gamma-Glu-L-Lys-D-Ala-D-Ala) (R04573, EC 6.3.2.10). Catalysed by Alr-MurF fusion protein: CJF12_14270; UDP-N-acetylmuramoyl-tripeptide--D-alanyl-D-alanine ligase: CJF12_00600.
* UDPMurNAc(oyl-L-Ala-D-gamma-Glu-L-Lys-D-Ala-D-Ala) <=> MurAc(oyl-L-Ala-D-gamma-Glu-L-Lys-D-Ala-D-Ala)-diphospho-undecaprenol. UDPMurNAc(oyl-L-Ala-D-gamma-Glu-L-Lys-D-Ala-D-Ala) + di-trans,poly-cis-Undecaprenyl phosphate <=> UMP + MurAc(oyl-L-Ala-D-gamma-Glu-L-Lys-D-Ala-D-Ala)-diphospho-undecaprenol (R05629, EC 2.7.8.13). Catalysed by phospho-N-acetylmuramoyl-pentapeptide-transferase: CJF12_14790.
* MurAc(oyl-L-Ala-D-gamma-Glu-L-Lys-D-Ala-D-Ala)-diphospho-undecaprenol <=> Undecaprenyl-diphospho-N-acetylmuramoyl-(N-acetylglucosamine)-L-alanyl-gamma-D-glutamyl-L-lysyl-D-alanyl-D-alanine. MurAc(oyl-L-Ala-D-gamma-Glu-L-Lys-D-Ala-D-Ala)-diphospho-undecaprenol + UDP-N-acetyl-alpha-D-glucosamine <=> Undecaprenyl-diphospho-N-acetylmuramoyl-(N-acetylglucosamine)-L-alanyl-gamma-D-glutamyl-L-lysyl-D-alanyl-D-alanine + UDP (R05662, EC 2.4.1.227). Catalysed by UDP-N-acetylglucosamine--N-acetylmuramyl-(pentapeptide) pyrophosphoryl-undecaprenol N-acetylglucosamine transferase: murG.
* XTP <=> Xanthosine 5'-phosphate. XTP + H2O <=> Xanthosine 5'-phosphate + Diphosphate (R02720, EC 3.6.1.66). Catalysed by XTP/dITP diphosphohydrolase: rdgB.
* 5-Hydroxyindoleacetaldehyde <=> Serotonin. Serotonin + H2O + Oxygen <=> 5-Hydroxyindoleacetaldehyde + Ammonia + Hydrogen peroxide (R02908, EC 1.4.3.4). Catalysed by monoamine oxidase: CJF12_16810.
* Pantetheine <=> Pantetheine 4'-phosphate. ATP + Pantetheine <=> ADP + Pantetheine 4'-phosphate (R02971, EC 2.7.1.33). Catalysed by type III pantothenate kinase: CJF12_13440.
* UDP-N-acetylmuramoyl-L-alanine <=> UDP-N-acetylmuramate. ATP + UDP-N-acetylmuramate + L-Alanine <=> ADP + Orthophosphate + UDP-N-acetylmuramoyl-L-alanine (R03193, EC 6.3.2.8). Catalysed by UDP-N-acetylmuramate--alanine ligase: CJF12_14770.
* 4-Trimethylammoniobutanal <=> 4-Trimethylammoniobutanoate. 4-Trimethylammoniobutanal + NAD+ + H2O <=> 4-Trimethylammoniobutanoate + NADH + H+ (R03283, EC 1.2.1.3). Catalysed by aldehyde dehydrogenase (NAD+): CJF12_00655, CJF12_02990.
* 3'-AMP <=> Adenosine. 3'-AMP + H2O <=> Adenosine + Orthophosphate (R01562, EC 3.1.3.6). Catalysed by 5'/3'-nucleotidase: CJF12_14215.
* 3'-UMP <=> Uridine. 3'-UMP + H2O <=> Uridine + Orthophosphate (R01877, EC 3.1.3.6). Catalysed by 5'/3'-nucleotidase: CJF12_14215.
* Carbamate <=> Carbamoyl phosphate. ATP + Carbamate <=> ADP + Carbamoyl phosphate (R01395, EC 6.3.5.5). Catalysed by carbamoyl-phosphate synthase large subunit: CJF12_06695; carbamoyl-phosphate synthase small subunit: CJF12_06705.
* D-Allose 6-phosphate <=> D-Allulose 6-phosphate (R09030, EC 5.3.1.6). Catalysed by ribose 5-phosphate isomerase B: rpiB.
* L-Selenocysteine <=> L-Alanine + Hydrogen selenide. L-Selenocysteine + Reduced acceptor <=> Hydrogen selenide + L-Alanine + Acceptor (R03599, EC 4.4.1.16). Catalysed by cysteine desulfurase / selenocysteine lyase: CJF12_13525.
* Glutaminyl-tRNA <=> L-Glutamine. ATP + L-Glutamine + tRNA(Gln) <=> AMP + Diphosphate + Glutaminyl-tRNA (R03652, EC 6.1.1.18). Catalysed by glutaminyl-tRNA synthetase: CJF12_00260.
* Aminoacetone <=> Methylglyoxal. Aminoacetone + H2O + Oxygen <=> Methylglyoxal + Ammonia + Hydrogen peroxide (R02529, EC 1.4.3.4). Catalysed by monoamine oxidase: CJF12_16810.
* Phylloquinone <=> Phylloquinol. Phylloquinone + NADH + H+ <=> Phylloquinol + NAD+ (R03816, EC 1.6.5.2). Catalysed by NAD(P)H dehydrogenase (quinone): CJF12_05165, CJF12_08500, CJF12_13775, CJF12_18690; NAD(P)H dehydrogenase (quinone): CJF12_18720.
* L-Glutamyl-tRNA(Gln) <=> L-Glutamate. ATP + L-Glutamate + tRNA(Gln) <=> AMP + Diphosphate + L-Glutamyl-tRNA(Gln) (R03651, EC 6.1.1.24). Catalysed by nondiscriminating glutamyl-tRNA synthetase: CJF12_16470.
* 3'-CMP <=> Cytidine. 3'-CMP + H2O <=> Cytidine + Orthophosphate (R02370, EC 3.1.3.6). Catalysed by 5'/3'-nucleotidase: CJF12_14215.
* Globoside <=> alpha-D-Galactosyl-(1->4)-beta-D-galactosyl-(1->4)-beta-D-glucosyl-(1<->1)-ceramide. alpha-D-Galactosyl-(1->4)-beta-D-galactosyl-(1->4)-beta-D-glucosyl-(1<->1)-ceramide + N-Acetyl-D-galactosamine <=> Globoside + H2O (R04184, EC 3.2.1.52). Catalysed by hexosaminidase: CJF12_04300, CJF12_07720.
* O-1-Alk-1-enyl-2-acyl-sn-glycero-3-phosphoethanolamine <=> 1-Alkenyl-2-acylglycerol. O-1-Alk-1-enyl-2-acyl-sn-glycero-3-phosphoethanolamine + H2O <=> 1-Alkenyl-2-acylglycerol + Ethanolamine phosphate (R07381, EC 3.1.4.3). Catalysed by phospholipase C: CJF12_16210.
* N-Acetyl-D-galactosaminyl-(N-acetylneuraminyl)-D-galactosyl-D-glucosylceramide <=> GM3. N-Acetyl-D-galactosaminyl-(N-acetylneuraminyl)-D-galactosyl-D-glucosylceramide + H2O <=> GM3 + N-Acetyl-D-galactosamine (R04586, EC 3.2.1.52). Catalysed by hexosaminidase: CJF12_04300, CJF12_07720.
* 5-Hydroxyindoleacetaldehyde <=> 5-Hydroxyindoleacetate. 5-Hydroxyindoleacetaldehyde + NAD+ + H2O <=> 5-Hydroxyindoleacetate + H+ + NADH (R04903, EC 1.2.1.3). Catalysed by aldehyde dehydrogenase (NAD+): CJF12_00655, CJF12_02990.
* 5-Hydroxykynurenamine <=> 4,6-Dihydroxyquinoline. 5-Hydroxykynurenamine + H2O + Oxygen <=> 4,6-Dihydroxyquinoline + Ammonia + Hydrogen peroxide + H2O (R04908, EC 1.4.3.4). Catalysed by monoamine oxidase: CJF12_16810.
* Se-Methyl-L-selenocysteine <=> Methaneselenol. Se-Methyl-L-selenocysteine + H2O <=> Pyruvate + Ammonia + Methaneselenol (R09366, EC 4.4.1.1). Catalysed by cystathionine gamma-lyase: CJF12_19595.
* L-Selenocystathionine <=> Selenohomocysteine. L-Selenocystathionine + H2O <=> Selenohomocysteine + Ammonia + Pyruvate (R04941, EC 4.4.1.13). Catalysed by cysteine-S-conjugate beta-lyase: CJF12_06040.
* Selenohomocysteine <=> L-Selenomethionine. Selenohomocysteine + 5-Methyltetrahydropteroyltri-L-glutamate <=> L-Selenomethionine + Tetrahydropteroyltri-L-glutamate (R09365, EC 2.1.1.13, 2.1.1.14). Catalysed by 5-methyltetrahydrofolate--homocysteine methyltransferase: metH, CJF12_11855; 5-methyltetrahydropteroyltriglutamate--homocysteine methyltransferase: CJF12_02775.
* L-Selenomethionine <=> Methaneselenol. L-Selenomethionine + H2O <=> Methaneselenol + Ammonia + 2-Oxobutanoate (R04770, EC 4.4.1.1, 4.4.1.11). Catalysed by cystathionine gamma-lyase: CJF12_19595; methionine-gamma-lyase: CJF12_08015.
* L-Selenomethionine <=> Selenomethionyl-tRNA(Met). ATP + L-Selenomethionine + tRNA(Met) <=> AMP + Diphosphate + Selenomethionyl-tRNA(Met) (R04773, EC 6.1.1.10). Catalysed by methionyl-tRNA synthetase: CJF12_07095.
* GA2 <=> Lactosylceramide. GA2 + H2O <=> Lactosylceramide + N-Acetyl-D-galactosamine (R03492, EC 3.2.1.52). Catalysed by hexosaminidase: CJF12_04300, CJF12_07720.
* Guanosine 3'-phosphate <=> Guanosine. Guanosine 3'-phosphate + H2O <=> Guanosine + Orthophosphate (R02148, EC 3.1.3.6). Catalysed by 5'/3'-nucleotidase: CJF12_14215.
* trans-3-Chloroacrylic acid <=> trans-3-Chloroallyl aldehyde. trans-3-Chloroallyl aldehyde + H2O <=> trans-3-Chloroacrylic acid + 2 H+ (R05237, EC 1.2.1.3). Catalysed by aldehyde dehydrogenase (NAD+): CJF12_00655, CJF12_02990.
* cis-3-Chloroacrylic acid <=> cis-3-Chloroallyl aldehyde. cis-3-Chloroallyl aldehyde + H2O <=> cis-3-Chloroacrylic acid + 2 H+ (R05238, EC 1.2.1.3). Catalysed by aldehyde dehydrogenase (NAD+): CJF12_00655, CJF12_02990.
* Chloroacetic acid <=> Chloroacetaldehyde. Chloroacetaldehyde + NAD+ + H2O <=> Chloroacetic acid + NADH + H+ (R05286, EC 1.2.1.3). Catalysed by aldehyde dehydrogenase (NAD+): CJF12_00655, CJF12_02990.
* L-Allothreonine <=> Glycine. L-Allothreonine <=> Glycine + Acetaldehyde (R06171, EC 4.1.2.48). Catalysed by threonine aldolase: CJF12_03590.
* Linamarin <=> Acetone cyanohydrin. Linamarin + H2O <=> Acetone cyanohydrin + beta-D-Glucose (R10040, EC 3.2.1.21). Catalysed by beta-glucosidase: CJF12_01175, CJF12_01835, CJF12_05680.
* (S)-2-Aminobutanoate <=> 2-Oxobutanoate. (S)-2-Aminobutanoate + 2-Oxoglutarate <=> 2-Oxobutanoate + L-Glutamate (R10991, EC 2.6.1.42). Catalysed by branched-chain amino acid aminotransferase: ilvE, CJF12_05880.
* H. pylori KDO2-lipid IVA <=> Stearoyl-KDO2-lipid IVA. Octadecanoyl-[acyl-carrier protein] + H. pylori KDO2-lipid IVA <=> Stearoyl-KDO2-lipid IVA + Acyl-carrier protein (R12193, EC 2.3.1.-). Catalysed by Kdo2-lipid IVA lauroyltransferase/acyltransferase: CJF12_02975.
* Daidzin <=> Daidzein. Daidzin + H2O <=> Daidzein + beta-D-Glucose (R13051, EC 3.2.1.21). Catalysed by beta-glucosidase: CJF12_01175, CJF12_01835, CJF12_05680.
* 2-Aminoethylphosphonate <=> Phosphonoacetaldehyde. 2-Aminoethylphosphonate + Oxygen + H2O <=> Phosphonoacetaldehyde + Ammonia + Hydrogen peroxide (R13389, EC 1.5.3.27). Catalysed by 2-(methylaminoethyl)phosphonate oxidase: CJF12_14655.
* Acyl-[acyl-carrier protein] + Malonyl-[acyl-carrier protein] <=> 3-Oxoacyl-[acyl-carrier protein] + CO2 + Acyl-carrier protein (R02768, EC 2.3.1.179, 2.3.1.41). Catalysed by 3-oxoacyl-[acyl-carrier-protein] synthase I: CJF12_15815; 3-oxoacyl-[acyl-carrier-protein] synthase II: fabF, CJF12_15935.

## Other genes on the map
* CJF12_15520: cytochrome C [K00406]
* CJF12_17640: cytochrome C [K00406]
* atpB (CJF12_03085): ATP synthase F0 subunit A [K02108]
* atpF (CJF12_03095): ATP synthase F0 subunit B [K02109]
* CJF12_03090: hypothetical protein [K02110]
* CJF12_03105: F0F1 ATP synthase subunit alpha [K02111; EC 7.1.2.2, 7.2.2.1]
* CJF12_03440: F0F1 ATP synthase subunit beta [K02112; EC 7.1.2.2, 7.2.2.1]
* atpH (CJF12_03100): ATP synthase F1 subunit delta [K02113]
* CJF12_03445: ATPase [K02114]
* atpG (CJF12_03110): ATP synthase F1 subunit gamma [K02115]
* CJF12_13205: glucosamine-6-phosphate isomerase [K02564; EC 3.5.99.6]
* CJF12_14805: peptidoglycan glycosyltransferase [K03587; EC 3.4.16.4]
* CJF12_01625: monofunctional biosynthetic peptidoglycan transglycosylase [K03814; EC 2.4.99.28]
* CJF12_03670: NAD(P)/FAD-dependent oxidoreductase [K03885; EC 1.6.5.9]
* CJF12_17850: NAD(P)/FAD-dependent oxidoreductase [K03885; EC 1.6.5.9]
* CJF12_13560: peptidoglycan glycosyltransferase [K05366; EC 2.4.99.28, 3.4.16.4]
* CJF12_13475: peptidoglycan glycosyltransferase [K05515; EC 3.4.16.4]
* CJF12_00690: quinol oxidase [K05908; EC 1.8.5.2]
* dacB (CJF12_02665): D-alanyl-D-alanine carboxypeptidase/D-alanyl-D-alanine-endopeptidase [K07259; EC 3.4.16.4, 3.4.21.-]
* dacB (CJF12_07675): D-alanyl-D-alanine carboxypeptidase/D-alanyl-D-alanine-endopeptidase [K07259; EC 3.4.16.4, 3.4.21.-]
* CJF12_07430: cytochrome C [K08738]
* CJF12_15530: cytochrome C oxidase Cbb3 [K15862; EC 7.1.1.9]
* CJF12_17645: cytochrome C oxidase Cbb3 [K15862; EC 7.1.1.9]

## Modules complete in this genome
* Valine/isoleucine biosynthesis, pyruvate => valine / 2-oxobutanoate => isoleucine (M00019)
* Cysteine biosynthesis, serine => cysteine (M00021)
* Tryptophan biosynthesis, chorismate => tryptophan (M00023)
* Tetrahydrofolate biosynthesis, GTP => THF (M00126)
* C10-C20 isoprenoid biosynthesis, bacteria (M00364)
* Histidine biosynthesis, PRPP => histidine (M00026)
* De novo purine biosynthesis, PRPP + glutamine => IMP (M00048)
* Adenine ribonucleotide biosynthesis, IMP => ADP,ATP (M00049)
* Guanine ribonucleotide biosynthesis, IMP => GDP,GTP (M00050)
* Pyrimidine ribonucleotide biosynthesis, UMP => UDP/UTP,CDP/CTP (M00052)
* Deoxyribonucleotide biosynthesis, ADP/GDP/CDP/UDP => dATP/dGTP/dCTP/dUTP (M00053)
* beta-Oxidation, acyl-CoA synthesis (M00086)
* CMP-KDO biosynthesis, ribulose-5P => CMP-KDO (M00063)
* Cysteine biosynthesis, homocysteine + serine => cysteine (M00338)
* Histidine degradation, histidine => N-formiminoglutamate => glutamate (M00045)
* Citrate cycle, first carbon oxidation, oxaloacetate => 2-oxoglutarate (M00010)
* Citrate cycle, second carbon oxidation, 2-oxoglutarate => oxaloacetate (M00011)
* Glyoxylate cycle (M00012)
* Glycolysis, core module involving three-carbon compounds (M00002)
* Gluconeogenesis, oxaloacetate => fructose-6P (M00003)
* Pentose phosphate pathway (Pentose phosphate cycle) (M00004)
* PRPP biosynthesis, ribose-5P => PRPP (M00005)
* Pentose phosphate pathway, oxidative phase, glucose-6P => ribulose-5P (M00006)
* Glycolysis (Embden-Meyerhof pathway), glucose => pyruvate (M00001)
* NAD biosynthesis, aspartate => quinolinate => NAD (M00115)
* Pantothenate biosynthesis, valine/L-aspartate => pantothenate (M00119)
* Pentose phosphate pathway, non-oxidative phase, fructose-6P => ribose-5P (M00007)
* Citrate cycle (TCA cycle, Krebs cycle) (M00009)
* Threonine biosynthesis, aspartate => homoserine => threonine (M00018)
* Coenzyme A biosynthesis, pantothenate => CoA (M00120)
* Biotin biosynthesis, pimeloyl-ACP/CoA => biotin (M00123)
* Glycine cleavage system (M00621)
* Galactose degradation, Leloir pathway, galactose => alpha-D-glucose-1P (M00632)
* UDP-Gal biosynthesis, Gal => UDP-Gal (M00554)
* Isoleucine biosynthesis, threonine => 2-oxobutanoate => isoleucine (M00570)
* F-type ATPase, prokaryotes and chloroplasts (M00157)
* Leucine biosynthesis, 2-oxoisovalerate => 2-oxoisocaproate (M00432)
* Fatty acid biosynthesis, initiation (M00082)
* Fatty acid biosynthesis, elongation (M00083)
* CAM (Crassulacean acid metabolism), dark (M00168)
* Pyruvate oxidation, pyruvate => acetyl-CoA (M00307)
* Phosphatidylethanolamine (PE) biosynthesis, PA => PS => PE (M00093)
* Siroheme biosynthesis, glutamyl-tRNA => siroheme (M00846)
* dTDP-L-Rha biosynthesis, Glc-1P => dTDP-L-Rha (M00793)
* Glycogen biosynthesis, glucose-1P => glycogen/starch (M00854)
* Lipoic acid biosynthesis, plants and bacteria, octanoyl-ACP => dihydrolipoyl-E2/H (M00881)
* Proline degradation, proline => glutamate (M00970)
* Proline metabolism (M00972)
* Thiamine salvage pathway, HMP/HET => TMP (M00899)
* Deferoxamine biosynthesis, lysine => deferoxamine E/B (M01053)
* UDP-GalNAcA biosynthesis, UDP-GlcNAc => UDP-GalNAcA (M01036)
* UDP-GlcA/GalA biosynthesis, UDP-Glc => UDP-GlcA => UDP-GalA (M00999)
* Methylcitrate cycle (M00982)

## Related pathways
* Glycolysis / Gluconeogenesis; Citrate cycle (TCA cycle); Pentose phosphate pathway; Pentose and glucuronate interconversions; Fructose and mannose metabolism; Galactose metabolism; Ascorbate and aldarate metabolism; Fatty acid biosynthesis; Fatty acid degradation; Steroid biosynthesis; Ubiquinone and other terpenoid-quinone biosynthesis; Oxidative phosphorylation; Arginine biosynthesis; Purine metabolism; Pyrimidine metabolism; Alanine, aspartate and glutamate metabolism; Glycine, serine and threonine metabolism; Monobactam biosynthesis; Cysteine and methionine metabolism; Valine, leucine and isoleucine degradation; Valine, leucine and isoleucine biosynthesis; Lysine biosynthesis; Lysine degradation; Penicillin and cephalosporin biosynthesis; Arginine and proline metabolism; Histidine metabolism; Tyrosine metabolism; Phenylalanine metabolism; Benzoate degradation; Tryptophan metabolism; Phenylalanine, tyrosine and tryptophan biosynthesis; Novobiocin biosynthesis; beta-Alanine metabolism; Taurine and hypotaurine metabolism; Selenocompound metabolism; Cyanoamino acid metabolism; D-Amino acid metabolism; Glutathione metabolism; Starch and sucrose metabolism; Other glycan degradation; Amino sugar and nucleotide sugar metabolism; Streptomycin biosynthesis; Polyketide sugar unit biosynthesis; Acarbose and validamycin biosynthesis; Lipopolysaccharide biosynthesis; O-Antigen nucleotide sugar biosynthesis; O-Antigen repeat unit biosynthesis; Exopolysaccharide biosynthesis; Peptidoglycan biosynthesis; Teichoic acid biosynthesis; Glycerolipid metabolism; Inositol phosphate metabolism; Glycerophospholipid metabolism; alpha-Linolenic acid metabolism; Sphingolipid metabolism; Pyruvate metabolism; Chloroalkane and chloroalkene degradation; Glyoxylate and dicarboxylate metabolism; Propanoate metabolism; Styrene degradation; Butanoate metabolism; C5-Branched dibasic acid metabolism; One carbon pool by folate; Methane metabolism; Carbon fixation by Calvin cycle; Other carbon fixation pathways; Thiamine metabolism; Riboflavin metabolism; Vitamin B6 metabolism; Nicotinate and nicotinamide metabolism; Pantothenate and CoA biosynthesis; Biotin metabolism; Lipoic acid metabolism; Folate biosynthesis; Porphyrin metabolism; Terpenoid backbone biosynthesis; Pinene, camphor and geraniol degradation; Nitrogen metabolism; Sulfur metabolism; Degradation of flavonoids; Biosynthesis of various plant secondary metabolites; Biosynthesis of unsaturated fatty acids
